One subsystem of SRR9205982.asm1 (Gibbons-Lab/2021_microbiome_course_data), a genome-scale metabolic model of an organism or community that the file does not name: 16 reactions and 6 genes.
The model file names no subsystems; reactions are grouped by the subsystem or pathway that their identifiers have in BiGG, VMH, KEGG or MetaCyc, so a group may be only a fragment of its pathway.

1. Fatty acid  CoA ligase  tetradecenoate, EC 6.2.1.3
   ATP + Coenzyme A + Tetradecenoate (n-C14:1) → AMP + Diphosphate + Tetradecenoyl-CoA (n-C14:1CoA)  (cytosol)
   Genes: k141_101_73 or k141_39_74 or k141_69_121
   MetaNetX MNXR99148

2. Fatty acid  CoA ligase  pentanoate
   ATP + Coenzyme A + Pentanoate → AMP + Diphosphate + Pentanoyl-CoA  (cytosol)
   Genes: k141_101_73

3. Fatty acid  CoA ligase  hexanoate
   ATP + Coenzyme A + Hexanoate (n-C6:0) → AMP + Hexanoyl-CoA (n-C6:0CoA) + Diphosphate  (cytosol)
   Genes: k141_101_73

4. Malonyl-CoA Decarboxylase cytoplasmic, EC 4.1.1.9
   H+ + Malonyl CoA → Acetyl-CoA + CO2  (cytosol)
   Genes: k141_68_104
   Rhea 18781, 18782; KEGG R00233; MetaNetX MNXR101412

5. Fatty acid synthase  n C80   lumped reaction, EC 2.3.1.85
   Acetyl-CoA + 8 H+ + 3 Malonyl CoA + 6 Nicotinamide adenine dinucleotide phosphate - reduced → 3 CO2 + 4 Coenzyme A + 2 H2O + 6 Nicotinamide adenine dinucleotide phosphate + Octanoate (n-C8:0)  (cytosol)
   Genes: k141_56_57
   MetaNetX MNXR99416

6. Fatty acid synthase  n C100, EC 2.3.1.85
   3 H+ + Malonyl CoA + 2 Nicotinamide adenine dinucleotide phosphate - reduced + Octanoate (n-C8:0) → CO2 + Coenzyme A + Decanoate (n-C10:0) + H2O + 2 Nicotinamide adenine dinucleotide phosphate  (cytosol)
   Genes: k141_56_57
   MetaNetX MNXR99382

7. Fatty acid synthase  n C120, EC 2.3.1.85
   Decanoate (n-C10:0) + 3 H+ + Malonyl CoA + 2 Nicotinamide adenine dinucleotide phosphate - reduced → CO2 + Coenzyme A + Dodecanoate (n-C12:0) + H2O + 2 Nicotinamide adenine dinucleotide phosphate  (cytosol)
   Genes: k141_56_57
   MetaNetX MNXR99386

8. Fatty acid synthase  n C140, EC 2.3.1.85
   Dodecanoate (n-C12:0) + 3 H+ + Malonyl CoA + 2 Nicotinamide adenine dinucleotide phosphate - reduced → CO2 + Coenzyme A + H2O + 2 Nicotinamide adenine dinucleotide phosphate + Tetradecanoate (n-C14:0)  (cytosol)
   Genes: k141_56_57 or k141_60_209
   MetaNetX MNXR99390

9. Fatty acid oxidation (tetradecanoate)
   ATP + 7 Coenzyme A + 6 Flavin adenine dinucleotide oxidized + 6 H2O + 6 Nicotinamide adenine dinucleotide + Tetradecanoate (n-C14:0) → 7 Acetyl-CoA + AMP + 6 Flavin adenine dinucleotide reduced + 6 H+ + 6 Nicotinamide adenine dinucleotide - reduced + Diphosphate  (cytosol)
   MetaNetX MNXR99245

10. Fatty acid synthase  n C160, EC 2.3.1.85
   3 H+ + Malonyl CoA + 2 Nicotinamide adenine dinucleotide phosphate - reduced + Tetradecanoate (n-C14:0) → CO2 + Coenzyme A + H2O + Hexadecanoate (n-C16:0) + 2 Nicotinamide adenine dinucleotide phosphate  (cytosol)
   Genes: k141_56_57
   MetaNetX MNXR99396

11. Fatty acid synthase  n C180, EC 2.3.1.85
   3 H+ + Hexadecanoate (n-C16:0) + Malonyl CoA + 2 Nicotinamide adenine dinucleotide phosphate - reduced → CO2 + Coenzyme A + H2O + 2 Nicotinamide adenine dinucleotide phosphate + Octadecanoate (n-C18:0)  (cytosol)
   Genes: k141_56_57
   MetaNetX MNXR99402

12. Fatty acid oxidation (octadecanoate)
   ATP + 9 Coenzyme A + 8 Flavin adenine dinucleotide oxidized + 8 H2O + 8 Nicotinamide adenine dinucleotide + Octadecanoate (n-C18:0) → 9 Acetyl-CoA + AMP + 8 Flavin adenine dinucleotide reduced + 8 H+ + 8 Nicotinamide adenine dinucleotide - reduced + Diphosphate  (cytosol)
   MetaNetX MNXR99259

13. Fatty acid synthase  n C181
   4 H+ + Hexadecanoate (n-C16:0) + Malonyl CoA + 3 Nicotinamide adenine dinucleotide phosphate - reduced + O2 → CO2 + Coenzyme A + 3 H2O + 3 Nicotinamide adenine dinucleotide phosphate + Octadecenoate (n-C18:1)  (cytosol)
   Genes: k141_56_57
   MetaNetX MNXR99406

14. Fatty acid synthase  n C161
   4 H+ + Malonyl CoA + 3 Nicotinamide adenine dinucleotide phosphate - reduced + O2 + Tetradecanoate (n-C14:0) → CO2 + Coenzyme A + 3 H2O + Hexadecenoate (n-C16:1) + 3 Nicotinamide adenine dinucleotide phosphate  (cytosol)
   Genes: k141_56_57
   MetaNetX MNXR99400

15. FAO11
   ATP + 8 Coenzyme A + 6 Flavin adenine dinucleotide oxidized + 7 H2O + Hexadecenoate (n-C16:1) + 7 Nicotinamide adenine dinucleotide → 8 Acetyl-CoA + AMP + 6 Flavin adenine dinucleotide reduced + 7 H+ + 7 Nicotinamide adenine dinucleotide - reduced + Diphosphate  (cytosol)
   MetaNetX MNXR99247

16. Long-Chain-Fatty-Acid Coenzyme A Ligase
   ATP + Coenzyme A + Dodecanoate (n-C12:0) → AMP + Dodecanoyl-CoA (n-C12:0CoA) + Diphosphate  (cytosol)
   Genes: k141_101_73 or k141_39_74 or k141_69_121

Subsystem: Fatty Acid Metabolism